One subsystem of 2014_09_11_model (marichards/methanococcus), a genome-scale metabolic model of an organism or community that the file does not name: 3 reactions and 8 genes.
The model file names no subsystems; reactions are grouped by the subsystem or pathway that their identifiers have in BiGG, VMH, KEGG or MetaCyc, so a group may be only a fragment of its pathway.

1. reduced ferredoxin:dinitrogen oxidoreductase (ATP-hydrolysing), EC 1.18.6.1
   16 H2O + 16 ATP + 4 Reducedferredoxin + N2 <=> 6 H + 16 Phosphate + 16 ADP + 2 NH3 + 4 Oxidizedferredoxin + H2  (cytosol)
   Genes: mmp0853 and mmp0856 and mmp0857 and mmp0858 and mmp0859 and mmp0860

2. carbamate hydro-lyase, EC 3.5.1.110, 4.2.1.104
   2 H + Carbamate <=> CO2 + NH3  (cytosol)

3. Carbonic acid hydro-lyase, EC 4.2.1.1
   CO2 + H2O => H + H2CO3  (cytosol)
   Genes: mmp1299 or mmp0049

Genes: mmp0853, mmp0856, mmp0857, mmp0858, mmp0859, mmp0860, mmp1299, mmp0049

Subsystem: Nitrogen metabolism